Terpenoid backbone biosynthesis in Helicobacter pylori GAM121Aii
Subsystem of AGORA2 Helicobacter pylori GAM121Aii, a genome-scale metabolic model of Helicobacter pylori GAM121Aii, version 2.01. It holds 14 reactions and 9 genes.
Reactions are grouped by the subsystem they have in other AGORA2 strains.

1. 1-deoxy-D-xylulose 5-phosphate synthase (DXPS), EC 4.1.3.37
   Glyceraldehyde 3-phosphate + proton + Pyruvate → Carbon dioxide + 1-deoxy-D-xylulose 5-phosphate  (cytoplasm)
   Genes: 1159030.3.875.peg
   MetaNetX MNXR55306

2. 1-deoxy-D-xylulose reductoisomerase, reversible (DXPRIr), EC 1.1.1.267
   1-deoxy-D-xylulose 5-phosphate + proton + Nicotinamide adenine dinucleotide phosphate - reduced ⇌ 2-C-methyl-D-erythritol 4-phosphate + Nicotinamide adenine dinucleotide phosphate  (cytoplasm)
   Genes: HMPREF1402_RS05355 or WP_001939353.1
   MetaNetX MNXR1818

3. 2-C-methyl-D-erythritol 4-phosphate cytidylyltransferase (MEPCT), EC 2.7.7.60
   2-C-methyl-D-erythritol 4-phosphate + CTP + proton → 4-(cytidine 5-diphospho)-2-C-methyl-D-erythritol + Diphosphate  (cytoplasm)
   Genes: HMPREF1402_RS04320
   MetaNetX MNXR69431

4. 4-(cytidine 5-diphospho)-2-C-methyl-D-erythritol kinase (CDPMEK), EC 2.7.1.148
   4-(cytidine 5-diphospho)-2-C-methyl-D-erythritol + ATP → 2-phospho-4-(cytidine 5-diphospho)-2-C-methyl-D-erythritol + ADP + proton  (cytoplasm)
   Genes: HMPREF1402_RS09520
   MetaNetX MNXR1102

5. 2-C-methyl-D-erythritol 2,4-cyclodiphosphate synthase (MECDPS), EC 4.6.1.12
   2-phospho-4-(cytidine 5-diphospho)-2-C-methyl-D-erythritol → 2-C-methyl-D-erythritol 2,4-cyclodiphosphate + CMP  (cytoplasm)
   Genes: HMPREF1402_RS04320
   MetaNetX MNXR3474

6. 2C-methyl-D-erythritol 2,4 cyclodiphosphate dehydratase (MECDPDH2), EC 1.17.7.1
   2-C-methyl-D-erythritol 2,4-cyclodiphosphate + Nicotinamide adenine dinucleotide - reduced → 1-hydroxy-2-methyl-2-(E)-butenyl 4-diphosphate + Water + Nicotinamide adenine dinucleotide  (cytoplasm)
   Genes: HMPREF1402_RS08095
   MetaNetX MNXR55700

7. 1-hydroxy-2-methyl-2-(E)-butenyl 4-diphosphate reductase (dmpp) (DMPPS), EC 1.17.1.2
   1-hydroxy-2-methyl-2-(E)-butenyl 4-diphosphate + proton + Nicotinamide adenine dinucleotide - reduced → Dimethylallyl diphosphate + Water + Nicotinamide adenine dinucleotide  (cytoplasm)
   Genes: WP_000403563.1 or HMPREF1402_RS06680
   MetaNetX MNXR68731

8. 4-hydroxy-3-methylbut-2-enyl diphosphate reductase (NADP), reversible (DMPPS2r), EC 1.17.1.2
   1-hydroxy-2-methyl-2-(E)-butenyl 4-diphosphate + proton + Nicotinamide adenine dinucleotide phosphate - reduced ⇌ Dimethylallyl diphosphate + Water + Nicotinamide adenine dinucleotide phosphate  (cytoplasm)
   Genes: HMPREF1402_RS06680 or WP_000403563.1
   MetaNetX MNXR71767

9. dimethylallyl-diphosphate:leachianone-G 2-dimethylallyltransferase (LCNGDMAT)
   Dimethylallyl diphosphate + Leachianone G ⇌ Diphosphate + Sophoraflavanone G  (cytoplasm)
   Genes: HMPREF1402_RS08515

10. 1-hydroxy-2-methyl-2-(E)-butenyl 4-diphosphate reductase (ipdp) (IPDPS), EC 1.17.1.2
   1-hydroxy-2-methyl-2-(E)-butenyl 4-diphosphate + proton + Nicotinamide adenine dinucleotide - reduced → Water + Isopentenyl diphosphate + Nicotinamide adenine dinucleotide  (cytoplasm)
   Genes: WP_000403563.1 or HMPREF1402_RS06680
   MetaNetX MNXR55660

11. all-trans-Heptaprenyltransferase (HETT), EC 2.5.1.90
   all-trans-Heptaprenyl diphosphate + Isopentenyl diphosphate → all-trans-Octaprenyl diphosphate + Diphosphate  (cytoplasm)
   MetaNetX MNXR74518

12. trans-hexaprenyltranstransferase (HEXTT), EC 2.5.1.30
   all-trans-Hexaprenyl diphosphate + Isopentenyl diphosphate → all-trans-Heptaprenyl diphosphate + Diphosphate  (cytoplasm)
   MetaNetX MNXR69238

13. Hexaprenyl-pyrophosphate-synthase (IPFPHS), EC 2.5.1.83
   Farnesyl diphosphate + 3 Isopentenyl diphosphate → all-trans-Hexaprenyl diphosphate + 3 Diphosphate  (cytoplasm)
   MetaNetX MNXR57406

14. isopentenyl-diphosphateNAD(P)+ oxidoreductase (IPDPS2), EC 1.17.1.2
   1-hydroxy-2-methyl-2-(E)-butenyl 4-diphosphate + proton + Nicotinamide adenine dinucleotide phosphate - reduced → Water + Isopentenyl diphosphate + Nicotinamide adenine dinucleotide phosphate  (cytoplasm)
   Genes: HMPREF1402_RS06680 or WP_000403563.1
   MetaNetX MNXR57060

Genes: HMPREF1402_RS09520, WP_000403563.1, HMPREF1402_RS06680, HMPREF1402_RS05355, WP_001939353.1, 1159030.3.875.peg, HMPREF1402_RS08515, HMPREF1402_RS08095, HMPREF1402_RS04320